One subsystem of R_intestinalis_L182 (cumbof/muODE), a genome-scale metabolic model of an organism or community that the file does not name: 22 reactions and 14 genes.

reaction | equation | compartment | EC | gene rule | PMID
(S)-malate:NAD+ oxidoreductase (decarboxylating) | NAD + L-Malate -> CO2 + Pyruvate + NADH | cytosol | 1.1.1.38 | LR027880_1_2940 | -
ATP:pyruvate,water phosphotransferase | H2O + Pyruvate + ATP -> Phosphate + 3 H+ + AMP + Phosphoenolpyruvate | cytosol | 2.7.9.2 | - | -
ATP:oxaloacetate carboxy-lyase (transphosphorylating;phosphoenolpyruvate-forming) | ATP + Oxaloacetate <-> CO2 + ADP + Phosphoenolpyruvate | cytosol | 4.1.1.49 | LR027880_1_2040 | -
2-phospho-D-glycerate hydro-lyase (phosphoenolpyruvate-forming) | 2-Phospho-D-glycerate <-> H2O + Phosphoenolpyruvate | cytosol | 4.2.1.11 | LR027880_1_1225 or LR027880_1_3429 | -
(S)-Malate:NADP+ oxidoreductase(oxaloacetate-decarboxylating) | NADP + L-Malate -> CO2 + Pyruvate + NADPH | cytosol | 1.1.1.40 | LR027880_1_2940 | -
oxaloacetate carboxy-lyase (pyruvate-forming) | H+ + Oxaloacetate -> CO2 + Pyruvate | cytosol | 4.1.1.112 | LR027880_1_2069 or LR027880_1_2070 or LR027880_1_2940 | -
D-Fructose-1,6-bisphosphate 1-phosphohydrolase | H2O + D-fructose-1,6-bisphosphate -> Phosphate + D-fructose-6-phosphate | cytosol | 3.1.3.11 | LR027880_1_2843 | -
D-glucose-6-phosphate aldose-ketose-isomerase | D-glucose-6-phosphate <-> D-fructose-6-phosphate | cytosol | 5.3.1.9 | LR027880_1_1799 or LR027880_1_3678 | -
beta-D-Glucose 6-phosphate ketol-isomerase | beta-D-Glucose 6-phosphate <-> D-fructose-6-phosphate | cytosol | 5.3.1.9 | LR027880_1_1799 or LR027880_1_3678 | -
D-fructose-1,6-bisphosphate D-glyceraldehyde-3-phosphate-lyase (glycerone-phosphate-forming) | D-fructose-1,6-bisphosphate <-> Glycerone-phosphate + Glyceraldehyde3-phosphate | cytosol | 4.1.2.13 | LR027880_1_568 | -
D-glyceraldehyde-3-phosphate aldose-ketose-isomerase | Glyceraldehyde3-phosphate <-> Glycerone-phosphate | cytosol | 5.3.1.1 | LR027880_1_1256 | -
Sedoheptulose 1,7-bisphosphate D-glyceraldehyde-3-phosphate-lyase | Sedoheptulose 1,7-bisphosphate <-> Glycerone-phosphate + D-Erythrose4-phosphate | cytosol | 4.1.2.13 | LR027880_1_568 | -
D-Fructose 1-phosphate D-glyceraldehyde-3-phosphate-lyase | D-fructose-1-phosphate <-> Glycerone-phosphate + D-Glyceraldehyde | cytosol | 4.1.2.13 | LR027880_1_568 | -
beta-D-fructose-1,6-bisphosphate D-glyceraldehyde-3-phosphate-lyase (glycerone-phosphate-forming) | 1,6-di-O-phosphonato-beta-D-fructofuranose <-> Glycerone-phosphate + Glyceraldehyde3-phosphate | cytosol | 4.1.2.13 | LR027880_1_568 | -
D-Glyceraldehyde-3-phosphate:NAD+ oxidoreductase(phosphorylating) | Phosphate + NAD + Glyceraldehyde3-phosphate <-> H+ + NADH + 1,3-Bisphospho-D-glycerate | cytosol | 1.2.1.12 | LR027880_1_1254 | -
ATP:3-phospho-D-glycerate 1-phosphotransferase | ATP + 3-Phosphoglycerate <-> ADP + 1,3-Bisphospho-D-glycerate | cytosol | 2.7.2.3 | LR027880_1_1255 | -
2-Phospho-D-glycerate 2,3-phosphomutase | 2-Phospho-D-glycerate <-> 3-Phosphoglycerate | cytosol | 5.4.2.12 | LR027880_1_1258 | -
alpha-D-Glucose 6-phosphate ketol-isomerase | D-glucose-6-phosphate <-> beta-D-Glucose 6-phosphate | cytosol | 5.3.1.9 | LR027880_1_1799 or LR027880_1_3678 | -
3-Phospho-D-erythronate hydro-lyase | 3-Phospho-D-erythronate <-> H2O + Phosphoenol-4-deoxy-3-tetrulosonate | cytosol | 4.2.1.11 | LR027880_1_1225 or LR027880_1_3429 | -
alpha-D-Glucose 6-phosphate ketol-isomerase | 6-O-phosphonato-alpha-D-glucopyranose <-> 6-O-phosphonato-beta-D-fructofuranose | cytosol | 5.3.1.9 | LR027880_1_1799 or LR027880_1_3678 | -
beta-D-Fructose 1,6-bisphosphate 1-phosphohydrolase | H2O + 1,6-di-O-phosphonato-beta-D-fructofuranose -> Phosphate + 6-O-phosphonato-beta-D-fructofuranose | cytosol | 3.1.3.11 | LR027880_1_2843 | -
Fructose-bisphosphatase | H2O + 1,6-di-O-phosphonato-beta-D-fructofuranose -> Phosphate + D-fructose-6-phosphate | cytosol | 3.1.3.11 | LR027880_1_2843 | -

Subsystem: gluconeogenesis I